One subsystem of AGORA2 Streptococcus pneumoniae MNZ14, a genome-scale metabolic model of Streptococcus pneumoniae MNZ14, version 2.01: 13 reactions and 8 genes.

1. 5-deoxyadenosine nuclosidase
   5-Deoxyadenosine + H2O -> 5-deoxyribose + Adenine  (cytosol)

2. Adenosylmethionine Decarboxylase, EC 4.1.1.50
   S-Adenosyl-L-methionine + H+ -> S-Adenosylmethioninamine + CO2  (cytosol)

3. Arginine deiminase, EC 3.5.3.6
   L-arginine + H2O -> L-citrulline + Ammonium  (cytosol)

4. arginine decarboxylase, EC 4.1.1.19
   L-arginine + H+ -> agmatinium(2+) + CO2  (cytosol)
   Genes: SP4UMMC_RS0101915

5. Agmantine deiminase, EC 3.5.3.12
   agmatinium(2+) + H2O -> N-Carbamoylputrescine + Ammonium  (cytosol)
   Genes: SP4UMMC_RS0101895

6. Carbamate kinase, EC 2.7.2.2
   ATP + CO2 + Ammonium <-> ADP + Carbamoyl phosphate + 2 H+  (cytosol)

7. L-Erythro-4-Hydroxyglutamate:2-Oxoglutarate Aminotransferase, EC 2.6.1.1
   2-Oxoglutarate + erythro-4-hydroxy-L-glutamate(1-) -> 4-hydroxy-2-oxoglutarate(2-) + L-glutamate  (cytosol)
   Genes: SP4UMMC_RS0106920 or SP4UMMC_RS0106065

8. glutamate 5-kinase, EC 2.7.2.11
   ATP + L-glutamate -> ADP + L-Glutamate 5-phosphate  (cytosol)
   Genes: 1315308.3.370.peg

9. Glutamate-5-semialdehyde dehydrogenase, reversible, EC 1.2.1.41
   L-Glutamate 5-phosphate + H+ + NADPH <-> L-Glutamate 5-semialdehyde + NADP+ + phosphate  (cytosol)
   Genes: 1315308.3.369.peg

10. methylthioadenosine nucleosidase, EC 3.2.2.16
   5-Methylthioadenosine + H2O -> 5-Methylthio-D-ribose + Adenine  (cytosol)
   Genes: SP4UMMC_RS0108775 and SP4UMMC_RS0108775

11. ornithine transaminase, EC 2.6.1.13
   2-Oxoglutarate + Ornithine -> L-Glutamate 5-semialdehyde + L-glutamate  (cytosol)

12. L-ProlineNADP+ 5-oxidoreductase, EC 1.5.1.2
   NADP+ + L-proline <-> 1-Pyrroline-5-carboxylate + 2 H+ + NADPH  (cytosol)
   Genes: SP4UMMC_RS0101840

13. L-ProlineNAD+ 5-Oxidoreductase, EC 1.5.1.2, 1.5.99.8
   NAD+ + L-proline -> 1-Pyrroline-5-carboxylate + 2 H+ + NADH  (cytosol)
   Genes: SP4UMMC_RS0101840

Genes: SP4UMMC_RS0101895, SP4UMMC_RS0101915, SP4UMMC_RS0106920, SP4UMMC_RS0106065, 1315308.3.369.peg, 1315308.3.370.peg, SP4UMMC_RS0108775, SP4UMMC_RS0101840

Subsystem: Arginine and proline metabolism